One subsystem of 28133.90 (emmamglass/PATHGENN), a genome-scale metabolic model of Prevotella nigrescens: 66 reactions and 64 genes.
The model file names no subsystems; reactions are grouped by the subsystem or pathway that their identifiers have in BiGG, VMH, KEGG or MetaCyc, so a group may be only a fragment of its pathway.
Gene identifiers with a prefix, such as pit:PIN17_A0622, appear to be sequence matches in KEGG and can belong to other species.

1. Adenylate Cyclase, Nucleus, EC 4.6.1.1
   ATP -> cAMP + PPi + H+  (cytosol)
   Genes: pit:PIN17_A0622 or bof:FQV39_14950 or seon:BWZ22_11605 or ter:Tery_3412 or mgel:G5B37_01535 or ruj:E5Z56_03970 or lep:Lepto7376_4199 or rhl:LPU83_pLPU83d0820 or scn:Solca_2394

2. Adenosine 3',5'-Phosphate 5'-Nucleotidohydrolase, Nucleus, EC 3.1.4.17, 3.1.4.53
   H2O + cAMP -> AMP + H+  (cytosol)
   Genes: ncv:NCAV_1099

3. Guanylate Cyclase, Nucleus, EC 4.6.1.1, 4.6.1.2
   GTP -> cGMP + PPi + H+  (cytosol)
   Genes: pit:PIN17_A0622 or bof:FQV39_14950 or seon:BWZ22_11605 or ter:Tery_3412 or mgel:G5B37_01535 or ruj:E5Z56_03970 or lep:Lepto7376_4199 or rhl:LPU83_pLPU83d0820 or scn:Solca_2394

4. 3.6.4.9-RXN, EC 3.6.1.15, 3.6.1.3, 3.6.1.5
   H2O + ATP -> ADP + Phosphate + H+  (cytosol)
   Genes: spat:A0O21_01265 or caw:Q783_08775 or mah:MEALZ_1645 or pit:PIN17_A1841 or csb:CLSA_c42790

5. Sulfate Adenylyltransferase, EC 2.7.7.4
   PPi + APS -> Sulfate + ATP  (cytosol)
   Genes: nde:NIDE0411 or alus:STSP2_00020 or aol:S58_11700 or fte:Fluta_3921 or bra:BRADO1063 or apb:SAR116_1532 or swp:swp_1589

6. Adenylylsulfate Kinase, EC 2.7.1.25
   ATP + APS <-> ADP + 3-phosphoadenylylsulfate + H+  (cytosol)
   Genes: nde:NIDE0411 or alus:STSP2_00020 or aol:S58_11700 or bra:BRADO1063 or apb:SAR116_1532

7. 2'-Deoxyinosine-5'-triphosphate pyrophosphohydrolase, EC 3.6.1.-, 3.6.1.19
   dITP + H2O -> dIMP + PPi + 2 H+  (cytosol)
   Genes: pit:PIN17_A0553 or bun:Bun01g_36390

8. XTP pyrophosphohydrolase, EC 3.6.1.-, 3.6.1.19, 3.6.1.66
   XTP + H2O -> PPi + 2 H+ + XMP  (cytosol)
   Genes: pit:PIN17_A0553 or bun:Bun01g_36390

9. IMP dehydrogenase, EC 1.1.1.205
   IMP + H2O + NAD <-> XMP + NADH + H+  (cytosol)
   Genes: pit:PIN17_A0095

10. Xanthosine 5'-Phosphate Phosphohydrolase, EC 3.1.3.5
   H2O + XMP -> Xanthosine + Phosphate  (cytosol)
   Genes: pdn:HMPREF9137_1223 or afs:AFR_42125 or pit:PIN17_A1035 or dun:FDZ78_08885 or pit:PIN17_A0110 or gav:C5O27_18825 or ble:BleG1_3371

11. Gmp Synthetase, EC 6.3.4.1, 6.3.5.2
   ATP + NH3 + XMP -> PPi + AMP + 3 H+ + GMP  (cytosol)
   Genes: pit:PIN17_A1297

12. 5'-AMP nucleotidase, EC 3.1.3.5
   H2O + GMP <-> Guanosine + Phosphate  (cytosol)
   Genes: pdn:HMPREF9137_1223 or afs:AFR_42125 or pit:PIN17_A1035 or dun:FDZ78_08885 or pit:PIN17_A0110 or gav:C5O27_18825 or ble:BleG1_3371

13. Guanylate Kinase, EC 2.7.4.8
   ATP + H+ + GMP <-> ADP + GDP  (cytosol)
   Genes: pit:PIN17_A0294

14. GMP synthase, EC 6.3.5.2
   H2O + ATP + L-Glutamine + XMP -> PPi + AMP + L-Glutamate + 3 H+ + GMP  (cytosol)
   Genes: pit:PIN17_A1297

15. GTP diphosphohydrolase (diphosphate-forming), EC 3.6.1.19, 3.6.1.8
   H2O + GTP -> GMP + PPi + 2 H+  (cytosol)
   Genes: pit:PIN17_A0553 or bun:Bun01g_36390

16. Inosine 5'-triphosphate pyrophosphohydrolase, EC 3.6.1.-, 3.6.1.19, 3.6.1.8
   ITP + H2O -> PPi + 2 H+ + IMP  (cytosol)
   Genes: pit:PIN17_A0553 or bun:Bun01g_36390

17. 5'-AMP nucleotidase, EC 3.1.3.5, 3.1.3.99
   H2O + IMP <-> Inosine + Phosphate  (cytosol)
   Genes: pdn:HMPREF9137_1223 or afs:AFR_42125 or pit:PIN17_A1035 or dun:FDZ78_08885 or pit:PIN17_A0110 or gav:C5O27_18825 or ble:BleG1_3371

18. ADENYLOSUCCINATE-SYNTHASE-RXN, EC 6.3.4.4
   GTP + L-Aspartate + IMP -> Phosphate + GDP + 2 H+ + Adenylosuccinate  (cytosol)
   Genes: pit:PIN17_A1619

19. 6-N-(1,2-dicarboxyethyl)AMP AMP-lyase, EC 4.3.2.2
   Adenylosuccinate <-> AMP + Fumarate  (cytosol)
   Genes: pit:PIN17_A1090

20. 6-N-(1,2-Dicarboxyethyl)Amp Amp-Lyase, EC 4.3.2.2
   SAICAR <-> AICAR + Fumarate  (cytosol)
   Genes: pit:PIN17_A1090

21. 10-Formyltetrahydrofolate:5'-phosphoribosyl-5-amino-4-, EC 2.1.2.3
   10-Formyltetrahydrofolate + AICAR <-> FAICAR + Tetrahydrofolate  (cytosol)
   Genes: alq:C7Y71_005445 or pit:PIN17_A1098

22. Phosphoribosylglycinamide Formyltransferase, EC 2.1.2.2
   10-Formyltetrahydrofolate + GAR <-> H+ + Tetrahydrofolate + N-Formyl-GAR  (cytosol)
   Genes: pit:PIN17_A1124

23. Phosphoribosylformylglycinamidine Synthase, EC 6.3.5.3
   H2O + ATP + L-Glutamine + N-Formyl-GAR -> ADP + Phosphate + L-Glutamate + H+ + 5'-Phosphoribosylformylglycinamidine  (cytosol)
   Genes: pit:PIN17_A0297

24. Phosphoribosylformylglycinamidine Cyclo-Ligase, EC 6.3.3.1
   5'-Phosphoribosylformylglycinamidine + ATP <-> AIR + ADP + Phosphate + H+  (cytosol)
   Genes: clt:CM240_2724 or pit:PIN17_A1651

25. IMP 1,2-hydrolase (decyclizing), EC 2.1.2.3, 3.5.4.10
   FAICAR -> H2O + IMP  (cytosol)
   Genes: alq:C7Y71_005445 or pit:PIN17_A1098

26. 5'-Nucleotidase, EC 3.1.3.5
   H2O + AMP -> Adenosine + Phosphate  (cytosol)
   Genes: pdn:HMPREF9137_1223 or afs:AFR_42125 or pit:PIN17_A1035 or dun:FDZ78_08885 or pit:PIN17_A0110 or gav:C5O27_18825 or ble:BleG1_3371

27. ADENOSINE-KINASE-RXN, EC 2.7.1.20, 2.7.1.74
   ATP + Adenosine -> ADP + AMP + H+  (cytosol)
   Genes: pit:PIN17_0289 or pit:PIN17_0290

28. Purine Nucleoside Phosphorylase, EC 2.4.2.1
   Phosphate + Adenosine <-> Adenine + Ribose 1-phosphate  (cytosol)
   Genes: pit:PIN17_A1802

29. Deoxyadenosine:orthophosphate ribosyltransferase, EC 2.4.2.1
   Adenine + deoxyribose-1-phosphate -> Phosphate + Deoxyadenosine  (cytosol)
   Genes: pit:PIN17_A1802

30. ATP:deoxyadenosine 5'-phosphotransferase, EC 2.7.1.76
   ATP + Deoxyadenosine <-> ADP + H+ + dAMP  (cytosol)
   Genes: pit:PIN17_0289 or pit:PIN17_0290

31. 2'-Deoxyadenosine 5'-monophosphate phosphohydrolase, EC 3.1.3.5
   dAMP + H2O -> Deoxyadenosine + Phosphate  (cytosol)
   Genes: pdn:HMPREF9137_1223 or afs:AFR_42125 or pit:PIN17_A1035 or dun:FDZ78_08885 or pit:PIN17_A0110 or gav:C5O27_18825 or ble:BleG1_3371

32. Atp:Damp Phosphotransferase, EC 2.7.4.11, 2.7.4.3
   ATP + H+ + dAMP <-> dADP + ADP  (cytosol)
   Genes: pit:PIN17_A1053

33. 2'-Deoxyadenosine 5'-diphosphate:oxidized-thioredoxin, EC 1.17.4.1
   ADP + trdrd <-> H2O + dADP + trdox  (cytosol)
   Genes: pdn:HMPREF9137_0548 or pfus:ADJ77_10570

34. dATP:pyruvate 2-O-phosphotransferase, EC 2.7.1.40
   Phosphoenolpyruvate + H+ + dADP <-> Pyruvate + dATP  (cytosol)
   Genes: pit:PIN17_A1358

35. GTP:pyruvate 2-O-phosphotransferase, EC 2.7.1.40
   GDP + Phosphoenolpyruvate + H+ <-> Pyruvate + GTP  (cytosol)
   Genes: pit:PIN17_A1358

36. dATP:pyruvate O2-phosphotransferase, EC 2.7.1.40
   Phosphoenolpyruvate + H+ + dGDP <-> Pyruvate + dGTP  (cytosol)
   Genes: pit:PIN17_A1358

37. 2'-Deoxyguanosine 5'-triphosphate diphosphohydrolase, EC 3.6.1.-, 3.6.1.19
   dGTP + H2O -> dGMP + PPi + 2 H+  (cytosol)
   Genes: pit:PIN17_A0553 or bun:Bun01g_36390

38. 2'-Deoxyguanosine 5'-monophosphate phosphohydrolase, EC 3.1.3.5
   H2O + dGMP -> Deoxyguanosine + Phosphate  (cytosol)
   Genes: pdn:HMPREF9137_1223 or afs:AFR_42125 or pit:PIN17_A1035 or dun:FDZ78_08885 or pit:PIN17_A0110 or gav:C5O27_18825 or ble:BleG1_3371

39. dGTP triphosphohydrolase, EC 3.1.5.1
   H2O + dGTP <-> Triphosphate + Deoxyguanosine + H+  (cytosol)
   Genes: pit:PIN17_A0750

40. Dgmp Phosphotransferase, EC 2.7.4.12, 2.7.4.8
   ATP + H+ + dGMP <-> ADP + dGDP  (cytosol)
   Genes: pit:PIN17_A0294

41. 2'-Deoxyguanosine 5'-diphosphate:oxidized-thioredoxin, EC 1.17.4.1
   GDP + trdrd <-> dGDP + H2O + trdox  (cytosol)
   Genes: pdn:HMPREF9137_0548 or pfus:ADJ77_10570

42. ADENPRIBOSYLTRAN-RXN, EC 2.4.2.7, 2.4.2.8
   PRPP + Adenine -> PPi + AMP + H+  (cytosol)
   Genes: pit:PIN17_A0524 or pfus:ADJ77_04500

43. Inosine:Phosphate Alpha-D-Ribosyltransferase, EC 2.4.2.1, 2.4.2.15
   HYXN + Ribose 1-phosphate -> Phosphate + Inosine  (cytosol)
   Genes: pit:PIN17_A1802

44. Xanthosine:Orthophosphate Ribosyltransferase, EC 2.4.2.-, 2.4.2.1
   XAN + Ribose 1-phosphate -> Phosphate + Xanthosine  (cytosol)
   Genes: pit:PIN17_A1802

45. Purine Nucleoside Phosphorylase, EC 2.4.2.1, 2.4.2.15
   Guanine + Ribose 1-phosphate -> Phosphate + Guanosine  (cytosol)
   Genes: pit:PIN17_A1802

46. Adenylokinase, EC 2.7.4.3
   ATP + AMP + H+ <-> 2 ADP  (cytosol)
   Genes: pit:PIN17_A1053

47. 5-carboxyamino-1-(5-phospho-D-ribosyl)imidazole carboxymutase, EC 5.4.99.18
   5'-Phosphoribosyl-4-carboxy-5-aminoimidazole -> 5-phosphoribosyl-5-carboxyaminoimidazole + H+  (cytosol)
   Genes: pit:PIN17_A0568

48. 2',3'-Cyclic GMP 3'-nucleotidohydrolase, EC 3.1.4.16
   2',3'-Cyclic GMP + H2O <-> Gp + H+  (cytosol)
   Genes: pit:PIN17_A1181

49. 3'-nucleotidase (GMP), EC 3.1.3.6
   H2O + Gp -> Phosphate + Guanosine  (cytosol)
   Genes: pit:PIN17_A1181

50. 2',3'-Cyclic AMP 3'-nucleotidohydrolase, EC 3.1.4.16
   2',3'-Cyclic AMP + H2O <-> 3'-AMP + H+  (cytosol)
   Genes: pit:PIN17_A1181

51. 3'-Adenosine monophosphate phosphohydrolase, EC 3.1.3.6
   H2O + 3'-AMP -> Phosphate + Adenosine  (cytosol)
   Genes: pit:PIN17_A1181

52. Deoxyguanosine:orthophosphate ribosyltransferase, EC 2.4.2.1, 2.4.2.4
   Guanine + deoxyribose-1-phosphate -> Phosphate + Deoxyguanosine  (cytosol)
   Genes: pit:PIN17_A1802

53. Deoxyinosine:orthophosphate ribosyltransferase, EC 2.4.2.1, 2.4.2.4
   HYXN + deoxyribose-1-phosphate -> Deoxyinosine + Phosphate  (cytosol)
   Genes: pit:PIN17_A1802

54. Gtp Diphosphokinase, EC 2.7.6.5
   ATP + GTP <-> AMP + 2 H+ + Guanosine 5'-triphosphate,3'-diphosphate  (cytosol)
   Genes: pit:PIN17_0160 or pit:PIN17_A0115

55. Guanosine-5'-Triphosphate,3'-Diphosphate Pyrophosphatase, EC 3.6.1.11, 3.6.1.40
   Guanosine 5'-triphosphate,3'-diphosphate + H2O -> Guanosine 3',5'-bis(diphosphate) + Phosphate + H+  (cytosol)
   Genes: tav:G4V39_10830

56. Guanosine-3',5'-bis(diphosphate) 3'-pyrophosphohydrolase, EC 3.1.7.2
   H2O + Guanosine 3',5'-bis(diphosphate) -> PPi + GDP  (cytosol)
   Genes: tea:KUI_1168 or pit:PIN17_0160 or pit:PIN17_A0115

57. Diphosphate 5-Phospho-Alpha-D-Ribosyltransferase, EC 2.4.2.22, 2.4.2.7, 2.4.2.8
   PRPP + Guanine -> PPi + H+ + GMP  (cytosol)
   Genes: pit:PIN17_A0524 or pit:PIN17_A1898 or pfus:ADJ77_04500

58. 1-(5'-Phosphoribosyl)-5-Amino-4-Imidazolecarboxamide:Pyrophosphate Phosphoribosyltransferase, EC 2.4.2.7
   5-Amino-4-imidazolecarboxyamide + PRPP -> AICAR + PPi + H+  (cytosol)
   Genes: pit:PIN17_A0524

59. APS:ATP adenylyltransferase, EC 2.7.7.53
   ATP + APS -> AppppA + Sulfate + H+  (cytosol)
   Genes: phh:AFB00_01140

60. ADP:ATP adenylyltransferase, EC 2.7.7.53
   ATP + ADP -> Phosphate + H+ + AppppA  (cytosol)
   Genes: phh:AFB00_01140

61. Guanine Deaminase, EC 3.5.4.3
   H2O + H+ + Guanine -> NH3 + XAN  (cytosol)
   Genes: pit:PIN17_A1488

62. Xmp:Pyrophosphate Phosphoribosyltransferase, EC 2.4.2.22, 2.4.2.8
   PRPP + XAN -> PPi + H+ + XMP  (cytosol)
   Genes: pit:PIN17_A1898 or pfus:ADJ77_04500

63. Hypoxanthine Phosphoribosyltransferase, EC 2.4.2.8
   PRPP + HYXN -> PPi + H+ + IMP  (cytosol)
   Genes: pfus:ADJ77_04500

64. Glutamine Ribosylpyrophosphate 5-Phosphate Amidotransferase, EC 2.4.2.14
   H2O + L-Glutamine + PRPP -> PPi + L-Glutamate + H+ + 5-Phosphoribosylamine  (cytosol)
   Genes: pit:PIN17_A1329

65. Phosphoribosylglycinamide Synthetase, EC 6.3.4.13
   5-Phosphoribosylamine + ATP + Glycine -> ADP + Phosphate + H+ + GAR  (cytosol)
   Genes: pit:PIN17_0477

66. Phosphoribosylaminoimidazole-Succinocarboxamide Synthetase, EC 6.3.2.6
   ATP + L-Aspartate + 5'-Phosphoribosyl-4-carboxy-5-aminoimidazole -> ADP + Phosphate + 2 H+ + SAICAR  (cytosol)
   Genes: pit:PIN17_A1648

Genes: pit:PIN17_A0622, bof:FQV39_14950, seon:BWZ22_11605, ter:Tery_3412, mgel:G5B37_01535, ruj:E5Z56_03970, lep:Lepto7376_4199, rhl:LPU83_pLPU83d0820, scn:Solca_2394, spat:A0O21_01265, caw:Q783_08775, mah:MEALZ_1645, pit:PIN17_A1841, csb:CLSA_c42790, pit:PIN17_A0095, nde:NIDE0411, alus:STSP2_00020, aol:S58_11700, fte:Fluta_3921, bra:BRADO1063, apb:SAR116_1532, swp:swp_1589, tav:G4V39_10830, pit:PIN17_A0553, bun:Bun01g_36390, pdn:HMPREF9137_1223, afs:AFR_42125, pit:PIN17_A1035, dun:FDZ78_08885, pit:PIN17_A0110, gav:C5O27_18825, ble:BleG1_3371, pit:PIN17_A1053, pdn:HMPREF9137_0548, pfus:ADJ77_10570, pit:PIN17_A0568, pit:PIN17_A1090, pit:PIN17_A1124, pit:PIN17_0477, pit:PIN17_0289, pit:PIN17_0290, pit:PIN17_A0750, clt:CM240_2724, pit:PIN17_A1651, pit:PIN17_A1619, pit:PIN17_A1181, pit:PIN17_A1802, pit:PIN17_A0297, tea:KUI_1168, pit:PIN17_0160, pit:PIN17_A0115, pit:PIN17_A0524, pfus:ADJ77_04500, pit:PIN17_A1898, phh:AFB00_01140, pit:PIN17_A0294, pit:PIN17_A1488, ncv:NCAV_1099, alq:C7Y71_005445, pit:PIN17_A1098, pit:PIN17_A1297, pit:PIN17_A1329, pit:PIN17_A1358, pit:PIN17_A1648

Subsystem: Purine metabolism